Alcanivorax-pacificus (paromita98/RECONSTRUCTION-OF-GENOME-SCALE-METABOLIC-MODEL): L-tyrosine biosynthesis I
Organism: Isoalcanivorax pacificus
4 reactions and 2 genes.

- 2-Oxoglutarate + L-Tryptophan <=> L-Glutamate + Indolepyruvate in the cytosol. L-Tryptophan:2-oxoglutarate aminotransferase (EC 2.6.1.1, 2.6.1.57, 2.6.1.27), encoded by NZ_CP004387_1_2312459_2313628 or NZ_CP004387_1_766804_765707. KEGG R00684; MetaNetX MNXR104947.
- 2-Oxoglutarate + 5-Hydroxy-L-tryptophan <=> L-Glutamate + 5-Hydroxyindolepyruvate in the cytosol. 5-Hydroxy-L-tryptophan:2-oxoglutarate aminotransferase (EC 2.6.1.1, 2.6.1.57, 2.6.1.27), encoded by NZ_CP004387_1_2312459_2313628 or NZ_CP004387_1_766804_765707. MetaNetX MNXR107675.
- Chorismate => Prephenate in the cytosol. Chorismate pyruvatemutase (EC 5.4.99.5), no gene assigned. KEGG R01715; MetaNetX MNXR96708.
- NAD + Prephenate => CO2 + NADH + p-hydroxyphenylpyruvate in the cytosol. Prephenate:NAD+ oxidoreductase(decarboxylating) (EC 1.3.1.12), no gene assigned. KEGG R01728; MetaNetX MNXR103121.

Genes: NZ_CP004387_1_2312459_2313628, NZ_CP004387_1_766804_765707